# Lipoic acid metabolism - Sulfitobacter sp. PM12
KEGG pathway sulp00785
Organism: Sulfitobacter sp. PM12 (Prokaryotes > Bacteria > Alphaproteobacteria > Sulfitobacter)
Projected from a reference pathway through KEGG orthologs, so not all of it need apply to this organism.
Only part of this genome's gene assignments is listed here.
Class: Metabolism > Metabolism of cofactors and vitamins

Lipoic acid biosynthesis, plants and bacteria, octanoyl-ACP => dihydrolipoyl-E2/H (module M00881, complete in this genome)
1. Octanoyl-[acp] => [Lipoyl-carrier protein E2]-N6-octanoyl-L-lysine. Octanoyl-[acp] + Lipoyl-carrier protein E2 <=> [Lipoyl-carrier protein E2]-N6-octanoyl-L-lysine + Acyl-carrier protein (R12427, EC 2.3.1.181). Catalysed by lipoyl(octanoyl) transferase: lipB (AADW22_12105).
2. [Lipoyl-carrier protein E2]-N6-octanoyl-L-lysine => Enzyme N6-(dihydrolipoyl)lysine. [Lipoyl-carrier protein E2]-N6-octanoyl-L-lysine + [Fe-S] cluster scaffold protein carrying a [4Fe-4S]2+ cluster + 2 S-Adenosyl-L-methionine + 2 Reduced [2Fe-2S] ferredoxin + 8 H+ <=> Enzyme N6-(dihydrolipoyl)lysine + [Fe-S] cluster scaffold protein + 2 Hydrogen sulfide + 4 Fe2+ + 2 L-Methionine + 2 5'-Deoxyadenosine + 2 Oxidized [2Fe-2S] ferredoxin (R12423, EC 2.8.1.8). Catalysed by lipoyl synthase: lipA (AADW22_09590).
3. From the substrate of step 1: Octanoyl-[acp] => [Glycine cleavage system H]-N6-octanoyl-L-lysine. Octanoyl-[acp] + Glycine cleavage system H <=> [Glycine cleavage system H]-N6-octanoyl-L-lysine + Acyl-carrier protein (R12428, EC 2.3.1.181). Catalysed by lipoyl(octanoyl) transferase: lipB.
4. [Glycine cleavage system H]-N6-octanoyl-L-lysine => Dihydrolipoylprotein. [Glycine cleavage system H]-N6-octanoyl-L-lysine + [Fe-S] cluster scaffold protein carrying a [4Fe-4S]2+ cluster + 2 S-Adenosyl-L-methionine + 2 Reduced [2Fe-2S] ferredoxin + 8 H+ <=> Dihydrolipoylprotein + [Fe-S] cluster scaffold protein + 2 Hydrogen sulfide + 4 Fe2+ + 2 L-Methionine + 2 5'-Deoxyadenosine + 2 Oxidized [2Fe-2S] ferredoxin (R12424, EC 2.8.1.8). Catalysed by lipoyl synthase: lipA.

Glycine cleavage system (module M00621, partly present)
1. Glycine + Lipoylprotein <=> [Protein]-S8-aminomethyldihydrolipoyllysine + CO2 (R03425, EC 1.4.4.2). Catalysed by glycine cleavage system P protein (glycine dehydrogenase): gcvP (AADW22_03905).
2. [Protein]-S8-aminomethyldihydrolipoyllysine + Tetrahydrofolate <=> Dihydrolipoylprotein + 5,10-Methylenetetrahydrofolate + Ammonia (R04125, EC 2.1.2.10). Catalysed by glycine cleavage system T protein (aminomethyltransferase): gcvT (AADW22_03895).
3. Dihydrolipoylprotein <=> Lipoylprotein. Reaction R03815.
4. From the substrate of step 2: Glycine + Tetrahydrofolate => Ammonia + 5,10-Methylenetetrahydrofolate. Glycine + Tetrahydrofolate + NAD+ <=> 5,10-Methylenetetrahydrofolate + Ammonia + CO2 + NADH + H+ (R01221, EC 1.4.1.27). Catalysed by glycine cleavage system P protein (glycine dehydrogenase): gcvP; glycine cleavage system T protein (aminomethyltransferase): gcvT; glycine cleavage system H protein: gcvH (AADW22_03900).

Further reactions
Pyruvate + Thiamin diphosphate => 2-(alpha-Hydroxyethyl)thiamine diphosphate. Pyruvate + Thiamin diphosphate <=> 2-(alpha-Hydroxyethyl)thiamine diphosphate + CO2 (R00014, EC 1.2.4.1). Catalysed by pyruvate dehydrogenase E1 component subunit alpha: pdhA (AADW22_07925); pyruvate dehydrogenase E1 component subunit beta: AADW22_07920.
2-(alpha-Hydroxyethyl)thiamine diphosphate + Enzyme N6-(lipoyl)lysine <=> [Dihydrolipoyllysine-residue acetyltransferase] S-acetyldihydrolipoyllysine + Thiamin diphosphate (R03270, EC 1.2.4.1). Catalysed by pyruvate dehydrogenase E1 component subunit alpha: pdhA; pyruvate dehydrogenase E1 component subunit beta: AADW22_07920.
[Dihydrolipoyllysine-residue acetyltransferase] S-acetyldihydrolipoyllysine => Acetyl-CoA + Enzyme N6-(dihydrolipoyl)lysine. Acetyl-CoA + Enzyme N6-(dihydrolipoyl)lysine <=> CoA + [Dihydrolipoyllysine-residue acetyltransferase] S-acetyldihydrolipoyllysine (R02569, EC 2.3.1.12). Catalysed by pyruvate dehydrogenase E2 component (dihydrolipoyllysine-residue acetyltransferase): AADW22_07915.
[Dihydrolipoyllysine-residue succinyltransferase] S-glutaryldihydrolipoyllysine => Enzyme N6-(dihydrolipoyl)lysine + Glutaryl-CoA. Glutaryl-CoA + Enzyme N6-(dihydrolipoyl)lysine <=> CoA + [Dihydrolipoyllysine-residue succinyltransferase] S-glutaryldihydrolipoyllysine (R02571, EC 2.3.1.61). Catalysed by 2-oxoglutarate dehydrogenase E2 component (dihydrolipoamide succinyltransferase): odhB (AADW22_04215).
[Dihydrolipoyllysine-residue succinyltransferase] S-succinyldihydrolipoyllysine => Succinyl-CoA + Enzyme N6-(dihydrolipoyl)lysine. Succinyl-CoA + Enzyme N6-(dihydrolipoyl)lysine <=> CoA + [Dihydrolipoyllysine-residue succinyltransferase] S-succinyldihydrolipoyllysine (R02570, EC 2.3.1.61). Catalysed by 2-oxoglutarate dehydrogenase E2 component (dihydrolipoamide succinyltransferase): odhB.

Modules complete in this genome
Lipoic acid biosynthesis, plants and bacteria, octanoyl-ACP => dihydrolipoyl-E2/H (M00881)
